One subsystem of KBase model GCF_000397205.1, a genome-scale metabolic model of Pseudomonas protegens CHA0: 10 reactions and 19 genes.
The model file names no subsystems; reactions are grouped by the subsystem or pathway that their identifiers have in BiGG, VMH, KEGG or MetaCyc, so a group may be only a fragment of its pathway.

1. (S)-3-Hydroxybutanoyl-CoA:NADP+ oxidoreductase, EC 1.1.1.157
   NADP + (S)-3-Hydroxybutyryl-CoA <-> NADPH + H+ + Acetoacetyl-CoA  (cytosol)
   Genes: PFLCHA0_RS28460 and PFLCHA0_RS11085
   KEGG R01976

2. benzoate 1,2-dioxygenase, EC 1.14.12.10
   NADH + O2 + H+ + Benzoate -> NAD + cis-1,2-dihydroxybenzoate  (cytosol)
   Genes: (PFLCHA0_RS03835 and PFLCHA0_RS19600) or (PFLCHA0_RS03840 and PFLCHA0_RS19605)
   KEGG R05621

3. (1R,6S)-1,6-dihydroxycyclohexa-2,4-diene-1-carboxylate:NAD+ oxidoreductase (decarboxylating), EC 1.3.1.25
   NAD + cis-1,2-dihydroxybenzoate -> NADH + CO2 + Catechol  (cytosol)
   Genes: PFLCHA0_RS19590
   KEGG R00813

4. Catechol:oxygen 1,2-oxidoreductase(decyclizing), EC 1.13.11.1
   O2 + Catechol -> 2 H+ + cis,cis-Muconate  (cytosol)
   Genes: PFLCHA0_RS19615
   KEGG R00817

5. Protocatechuate:oxygen 3,4-oxidoreductase (decyclizing), EC 1.13.11.3
   O2 + Protocatechuate -> 2 H+ + 3-Carboxy-cis,cis-muconate  (cytosol)
   Genes: (PFLCHA0_RS26745 and PFLCHA0_RS06775) or (PFLCHA0_RS06770 and PFLCHA0_RS26750)
   KEGG R01631

6. 2-Carboxy-2,5-dihydro-5-oxofuran-2-acetate lyase (decyclizing), EC 5.5.1.2
   4-Carboxymuconolactone <-> H+ + 3-Carboxy-cis,cis-muconate  (cytosol)
   Genes: PFLCHA0_RS06785
   KEGG R03307

7. 4-Carboxymuconolactone carboxy-lyase, EC 4.1.1.44
   H+ + 4-Carboxymuconolactone -> CO2 + 3-oxoadipate-enol-lactone  (cytosol)
   Genes: PFLCHA0_RS04535 and PFLCHA0_RS06795
   KEGG R03470

8. 4-Carboxymethylbut-3-en-4-olide enol-lactonohydrolase, EC 3.1.1.24
   H2O + 3-oxoadipate-enol-lactone -> H+ + 3-Oxoadipate  (cytosol)
   Genes: PFLCHA0_RS21225 and PFLCHA0_RS14890 and PFLCHA0_RS06790
   KEGG R02991

9. 4-oxalocrotonate tautomerase, EC 5.3.2.-, 5.3.2.6
   2-Hydroxymuconate -> 4-Oxalocrotonate  (cytosol)
   Genes: PFLCHA0_RS13605
   KEGG R03966

10. rxn03898, EC 1.14.12.10
   NADPH + O2 + H+ + Benzoate -> NADP + cis-1,2-dihydroxybenzoate  (cytosol)
   Genes: (PFLCHA0_RS03835 and PFLCHA0_RS19600) or (PFLCHA0_RS19605 and PFLCHA0_RS03840)
   KEGG R05622

Genes: PFLCHA0_RS28460, PFLCHA0_RS11085, PFLCHA0_RS19590, PFLCHA0_RS19615, PFLCHA0_RS03835, PFLCHA0_RS19600, PFLCHA0_RS03840, PFLCHA0_RS19605, PFLCHA0_RS26745, PFLCHA0_RS06775, PFLCHA0_RS06770, PFLCHA0_RS26750, PFLCHA0_RS04535, PFLCHA0_RS06795, PFLCHA0_RS06785, PFLCHA0_RS21225, PFLCHA0_RS14890, PFLCHA0_RS06790, PFLCHA0_RS13605

Subsystem: Benzoate degradation